Phenylalanine, tyrosine and tryptophan biosynthesis in an organism or community that the file does not name
Subsystem of AAA023J06_SEED_model (joshamilton/Hamilton_acI_2017), a genome-scale metabolic model of an organism or community that the file does not name. It holds 6 reactions and 4 genes.
The model file names no subsystems; reactions are grouped by the subsystem or pathway that their identifiers have in BiGG, VMH, KEGG or MetaCyc, so a group may be only a fragment of its pathway.

reaction | equation | compartment | EC | gene rule | PMID
L-arogenate:NAD+ oxidoreductase | Pretyrosine + NAD => CO2 + NADH + L-Tyrosine | cytosol_0 | 1.3.1.79 | AAA023J06_CDS_520 | -
Chorismate pyruvate-lyase (amino-accepting) | NH3 + Chorismate => H+ + Pyruvate + H2O + Anthranilate | cytosol_0 | 4.1.3.27 | AAA023J06_CDS_802 and unknown gene | -
L-arogenate:NAD+ oxidoreductase | NADP + Pretyrosine => CO2 + L-Tyrosine + NADPH | cytosol_0 | 1.3.1.79 | AAA023J06_CDS_520 | -
Chorismate pyruvate-lyase (amino-accepting) | L-Glutamine + Chorismate => H+ + Pyruvate + L-Glutamate + Anthranilate | cytosol_0 | 4.1.3.27 | AAA023J06_CDS_802 and unknown gene | -
Chorismate pyruvatemutase | Chorismate => Prephenate | cytosol_0 | 5.4.99.5 | AAA023J06_CDS_1239 | -
Prephenate hydro-lyase (decarboxylating) | Prephenate + H+ => H2O + CO2 + Phenylpyruvate | cytosol_0 | 4.2.1.91 | AAA023J06_CDS_806 | -

Genes: AAA023J06_CDS_520, AAA023J06_CDS_806, AAA023J06_CDS_802, AAA023J06_CDS_1239